AGORA2 Klebsiella pneumoniae subsp pneumoniae KPNIH14: Glycerophospholipid metabolism (part 1 of 2)
Organism: Klebsiella pneumoniae subsp pneumoniae KPNIH14
210 reactions and 92 genes.
Reactions are grouped by the subsystem they have in other AGORA2 strains.

1. 2-Acyl-1-(1-alkenyl)-sn-glycero-3-phosphate hydrolase
   2-Acyl-1-(1-Alkenyl)-Sn-Glycero-3-Phosphate + H2O <=> 1-Alkenyl-2-acylglycerol + 2 H+ + phosphate  (cytoplasm)
   Genes: WP_002911505.1

2. CDPcholine:1-alkenyl-2-acylglycerol cholinephosphotransferase
   1-Alkenyl-2-acylglycerol + CDPcholine <=> Choline plasmalogen + CMP + H+  (cytoplasm)
   Genes: WP_004144121.1

3. Acetyl-CoA:1-alkyl-sn-glycero-3-phosphate 2-O-acetyltransferase
   1-alkyl-sn-glycerol 3-phosphate(1-) + Acetyl-CoA + H+ <=> 2-Acetyl-1-alkyl-sn-glycero-3-phosphate + CoA  (cytoplasm)
   Genes: KPNIH14_RS03995 or WP_002902981.1 or KPNIH14_RS19140 or WP_002901491.1

4. 14-methyl-hexa-decanoyl-ACP[acyl-carrier-protein] transferase, EC 2.3.1.180
   14-methyl-hexa-decanoyl-ACP + CoA <=> acyl carrier protein + fa12coa,Anteiso-C17:0 CoA Anteisoheptadecanoyl-CoA  (cytoplasm)
   Genes: WP_002899289.1 or KPNIH14_RS11880 or KPNIH14_RS19445

5. 2-methylbutanoyl-CoA[acyl-carrier-protein] transferase, EC 2.3.1.180
   2-methylbutanoyl-CoA(4-) + acyl carrier protein <=> 2-methylbutanoyl-ACP,2-methylbutyryl-ACP + CoA  (cytoplasm)
   Genes: KPNIH14_RS19445 or KPNIH14_RS11880 or WP_002899289.1

6. 12-methyl-tetra-decanoyl-ACP[acyl-carrier-protein] transferase, EC 2.3.1.180
   12-methyl-tetra-decanoyl-ACP + CoA <=> acyl carrier protein + fa4coa,Anteiso-C15:0 CoA Anteisopentadecanoyl-CoA  (cytoplasm)
   Genes: WP_002899289.1 or KPNIH14_RS11880 or KPNIH14_RS19445

7. 2-methylpropionyl-CoA[acyl-carrier-protein] transferase, EC 2.3.1.180
   acyl carrier protein + isobutyryl-CoA(4-) <=> 2-methylpropionyl-ACP,isobutyryl-ACP + CoA  (cytoplasm)
   Genes: WP_002899289.1 or KPNIH14_RS11880 or KPNIH14_RS19445

8. 14-methyl-pentadecanoyl-ACP[acyl-carrier-protein] transferase, EC 2.3.1.180
   14-methyl-pentadecanoyl-ACP + CoA <=> acyl carrier protein + fa6coa,Iso-C16:0 CoA Isohexadecanoyl-CoA  (cytoplasm)
   Genes: KPNIH14_RS11880 or KPNIH14_RS19445 or WP_002899289.1

9. 15-methyl-hexa-decanoyl-ACP[acyl-carrier-protein] transferase, EC 2.3.1.180
   15-methyl-hexa-decanoyl-ACP + CoA <=> acyl carrier protein + fa11coa, Iso-C17:0 CoA Isoheptadecanoyl-CoA  (cytoplasm)
   Genes: KPNIH14_RS11880 or KPNIH14_RS19445 or WP_002899289.1

10. 13-methyl-tetra-decanoyl-ACP[acyl-carrier-protein] transferase, EC 2.3.1.180
   13-methyl-tetra-decanoyl-ACP + CoA <=> acyl carrier protein + fa3coa,Iso-C15:0 CoA Isopentadecanoyl-CoA  (cytoplasm)
   Genes: WP_002899289.1 or KPNIH14_RS11880 or KPNIH14_RS19445

11. 12-methyl-tridecanoyl-ACP[acyl-carrier-protein] transferase, EC 2.3.1.180
   12-methyl-tridecanoyl-ACP + CoA <=> acyl carrier protein + fa1coa,Iso-C14:0 CoA Isotetradecanoyl-CoA  (cytoplasm)
   Genes: WP_002899289.1 or KPNIH14_RS11880 or KPNIH14_RS19445

12. 3-methylbutanoyl-CoA[acyl-carrier-protein] transferase, EC 2.3.1.180
   acyl carrier protein + Isovaleryl-CoA <=> 3-methylbutanoyl-ACP,isovaleryl-ACP + CoA  (cytoplasm)
   Genes: WP_002899289.1 or KPNIH14_RS19445 or KPNIH14_RS11880

13. hexadecanoyl-ACP[acyl-carrier-protein] transferase, EC 2.3.1.180
   CoA + Palmitoyl-ACP (n-C16:0ACP) <=> acyl carrier protein + Palmitoyl-CoA (n-C16:0CoA)  (cytoplasm)
   Genes: WP_002899289.1 or KPNIH14_RS19445 or KPNIH14_RS11880

14. stearyl-ACP[acyl-carrier-protein] transferase, EC 2.3.1.180
   CoA + Octadecanoyl-ACP (n-C18:0ACP) <=> acyl carrier protein + Stearoyl-CoA (n-C18:0CoA)  (cytoplasm)
   Genes: KPNIH14_RS11880 or KPNIH14_RS19445 or WP_002899289.1

15. tetradecanoyl-ACP[acyl-carrier-protein] transferase, EC 2.3.1.180
   CoA + Myristoyl-ACP (n-C14:0ACP) <=> acyl carrier protein + Tetradecanoyl-CoA (n-C14:0CoA)  (cytoplasm)
   Genes: KPNIH14_RS11880 or KPNIH14_RS19445 or WP_002899289.1

16. myristoyl-1-acylglycerol-3-phosphate O-acyltransferase, EC 2.3.1.51
   1-tetradecanoyl-sn-glycerol 3-phosphate + Tetradecanoyl-CoA (n-C14:0CoA) => CoA + 1,2-ditetradecanoyl-sn-glycerol 3-phosphate  (cytoplasm)
   Genes: WP_002916826.1 or KPNIH14_RS11340

17. CDP-diacylglycerol synthetase (n-C14:0), EC 2.7.7.41
   CTP + H+ + 1,2-ditetradecanoyl-sn-glycerol 3-phosphate => CDP-1,2-ditetradecanoylglycerol + Diphosphate  (cytoplasm)
   Genes: KPNIH14_RS09730 or WP_002889318.1

18. CDP-Diacylglycerol pyrophostatase (n-C14:0), EC 3.6.1.26
   CDP-1,2-ditetradecanoylglycerol + H2O => CMP + 2 H+ + 1,2-ditetradecanoyl-sn-glycerol 3-phosphate  (cytoplasm)
   Genes: KPNIH14_RS07885

19. Phosphatidylglycerol synthase (n-C14:0), EC 2.7.8.5
   CDP-1,2-ditetradecanoylglycerol + Glycerol 3-phosphate => CMP + H+ + Phosphatidylglycerophosphate (ditetradecanoyl, n-C14:0)  (cytoplasm)
   Genes: WP_002911537.1 or KPNIH14_RS21285

20. phosphatidylglycerol phosphate phosphatase (n-C14:0), EC 3.1.3.27
   H2O + Phosphatidylglycerophosphate (ditetradecanoyl, n-C14:0) => Phosphatidylglycerol (ditetradecanoyl, n-C14:0) + phosphate  (cytoplasm)
   Genes: KPNIH14_RS26360 or WP_004191729.1 or WP_002901779.1 or KPNIH14_RS05750

21. myristoyl-cardiolipin synthase, EC 2.7.8.-
   2 Phosphatidylglycerol (ditetradecanoyl, n-C14:0) <=> cardiolipin (tetratetradecanoyl, n-C14:0) + Glycerol  (cytoplasm)
   Genes: KPNIH14_RS14320 or KPNIH14_RS09285

22. palmitoyl-cardiolipin synthase, EC 2.7.8.-
   2 Phosphatidylglycerol (dihexadecanoyl, n-C16:0) <=> cardiolipin (tetrahexadecanoyl, n-C16:0) + Glycerol  (cytoplasm)
   Genes: KPNIH14_RS14320 or KPNIH14_RS09285

23. stearoyl-cardiolipin synthase, EC 2.7.8.-
   2 Phosphatidylglycerol (dioctadecanoyl, n-C18:0) <=> cardiolipin (tetraoctadecanoyl, n-C18:0) + Glycerol  (cytoplasm)
   Genes: KPNIH14_RS09285 or KPNIH14_RS14320

24. anteisopentadecanoyl-cardiolipin synthase, EC 2.7.8.-
   2 Phosphatidylglycerol (12-methyl-tetradecanoyl, anteiso-C15) <=> cardiolipin (12-methyl-tetradecanoyl, anteiso-C15) + Glycerol  (cytoplasm)
   Genes: KPNIH14_RS09285 or KPNIH14_RS14320

25. anteisoheptadecanoyl-cardiolipin synthase, EC 2.7.8.-
   2 Phosphatidylglycerol (14-methyl-hexadecanoyl, anteiso-C17) <=> cardiolipin (14-methyl-hexadecanoyl, anteiso-C17) + Glycerol  (cytoplasm)
   Genes: KPNIH14_RS09285 or KPNIH14_RS14320

26. isotetradecanoyl-cardiolipin synthase, EC 2.7.8.-
   2 Phosphatidylglycerol (12-methyltridecanoyl, iso-C14) <=> cardiolipin (12-methyl-tridecanoyl, iso-C14) + Glycerol  (cytoplasm)
   Genes: KPNIH14_RS14320 or KPNIH14_RS09285

27. isopentadecanoyl-cardiolipin synthase, EC 2.7.8.-
   2 Phosphatidylglycerol (13-methyltetradecanoyl, iso-C15) <=> cardiolipin (13-methyl-tetradecanoyl, iso-C15) + Glycerol  (cytoplasm)
   Genes: KPNIH14_RS09285 or KPNIH14_RS14320

28. isohexadecanoyl-cardiolipin synthase, EC 2.7.8.-
   2 Phosphatidylglycerol (14-methylpentadecanoyl, iso-C16) <=> cardiolipin (14-methyl-pentadecanoyl, iso-C16) + Glycerol  (cytoplasm)
   Genes: KPNIH14_RS14320 or KPNIH14_RS09285

29. isoheptadecanoyl-cardiolipin synthase, EC 2.7.8.-
   2 Phosphatidylglycerol (15-methyl-hexadecanoyl, iso-C17) <=> cardiolipin (15-methyl-hexadecanoyl, iso-C17) + Glycerol  (cytoplasm)
   Genes: KPNIH14_RS14320 or KPNIH14_RS09285

30. Glycerol dehydratase, EC 4.2.1.30
   Glycerol => 3-Hydroxypropanal + H2O  (cytoplasm)
   Genes: WP_002917670.1

31. Glycerol dehydrogenase, EC 1.1.1.6
   Glycerol + NAD+ => glycerone + H+ + NADH  (cytoplasm)
   Genes: WP_002917681.1 or WP_004146274.1 or KPNIH14_RS30445 or KPNIH14_RS22525 or KPNIH14_RS11060 or KPNIH14_RS10610 or KPNIH14_RS11060 or KPNIH14_RS10610 or KPNIH14_RS30445 or KPNIH14_RS22525 or WP_004146274.1 or WP_002917681.1

32. dihydroxyacetone kinase, EC 2.7.1.29
   ATP + glycerone => ADP + Dihydroxyacetone phosphate + H+  (cytoplasm)
   Genes: KPNIH14_RS11040

33. Alkaline Phosphatase, EC 3.1.3.1
   Dihydroxyacetone phosphate + H2O => glycerone + phosphate  (cytoplasm)
   Genes: WP_004232385.1 or WP_002904854.1 or KPNIH14_RS26145 or WP_002904861.1 or WP_002902516.1 or WP_004151530.1 or WP_002895889.1

34. Glycerol-3-Phosphate Dehydrogenase (NAD), EC 1.1.1.94
   Glycerol 3-phosphate + NAD+ <=> Dihydroxyacetone phosphate + H+ + NADH  (cytoplasm)
   Genes: KPNIH14_RS07120 or KPNIH14_RS07120

35. Acyl-CoA:glycerone-phosphate O-acyltransferase
   Acyl coenzyme A + Dihydroxyacetone phosphate <=> 1-acylglycerone 3-phosphate(2-) + CoA + H+  (cytoplasm)
   Genes: WP_004146576.1 or KPNIH14_RS12075

36. Glycerol hydro-lyase, EC 4.2.1.30
   Glycerol <=> H2O + (S)-lactaldehyde  (cytoplasm)
   Genes: WP_002917670.1

37. Glycerol Kinase, EC 2.7.1.30
   ATP + Glycerol => ADP + Glycerol 3-phosphate + H+  (cytoplasm)
   Genes: KPNIH14_RS07865 or WP_002922944.1

38. glycerol-3-phosphate acyltransferase (C12:0), EC 2.3.1.15
   Dodecanoyl-ACP (n-C12:0ACP) + Glycerol 3-phosphate => 1-acyl-sn-glycerol 3-phosphate(2-) + acyl carrier protein  (cytoplasm)
   Genes: WP_002916866.1 or KPNIH14_RS12245 or (KPNIH14_RS11215 and KPNIH14_RS11890)

39. 1-tetradecanoyl-sn-glycerol 3-phosphate O-acyltransferase (n-C12:0), EC 2.3.1.51
   1-acyl-sn-glycerol 3-phosphate(2-) + Dodecanoyl-ACP (n-C12:0ACP) => acyl carrier protein + 1,2-didodecanoyl-sn-glycerol 3-phosphate  (cytoplasm)
   Genes: KPNIH14_RS11340 or WP_002916826.1

40. CDP-diacylglycerol synthetase (n-C12:0), EC 2.7.7.41
   CTP + H+ + 1,2-didodecanoyl-sn-glycerol 3-phosphate => CDP-1,2-didodecanoylglycerol + Diphosphate  (cytoplasm)
   Genes: KPNIH14_RS09730 or WP_002889318.1

41. CDP-Diacylglycerol pyrophostatase (n-C12:0), EC 3.6.1.26
   CDP-1,2-didodecanoylglycerol + H2O => CMP + 2 H+ + 1,2-didodecanoyl-sn-glycerol 3-phosphate  (cytoplasm)
   Genes: KPNIH14_RS07885

42. Phosphatidylglycerol synthase (n-C12:0), EC 2.7.8.5
   CDP-1,2-didodecanoylglycerol + Glycerol 3-phosphate => CMP + H+ + Phosphatidylglycerophosphate (didodecanoyl, n-C12:0)  (cytoplasm)
   Genes: WP_002911537.1 or KPNIH14_RS21285

43. phosphatidylglycerol phosphate phosphatase (n-C14:0), EC 3.1.3.27
   H2O + Phosphatidylglycerophosphate (didodecanoyl, n-C12:0) => Phosphatidylglycerol (didodecanoyl, n-C12:0) + phosphate  (cytoplasm)
   Genes: KPNIH14_RS26360 or WP_004191729.1 or KPNIH14_RS05750 or WP_002901779.1

44. Phosphatidylserine syntase (n-C12:0), EC 2.7.8.8
   CDP-1,2-didodecanoylglycerol + L-serine => CMP + H+ + phosphatidylserine (didodecanoyl, n-C12:0)  (cytoplasm)
   Genes: KPNIH14_RS03475

45. Phosphatidylserine decarboxylase (n-C12:0), EC 4.1.1.65
   H+ + phosphatidylserine (didodecanoyl, n-C12:0) => CO2 + phosphatidylethanolamine (didodecanoyl, n-C12:0)  (cytoplasm)
   Genes: KPNIH14_RS13225

46. Lysophospholipase L1 (2-acylglycerophosphotidate, n-C12:0), EC 3.1.1.5
   1-acyl-sn-glycerol 3-phosphate(2-) + H2O => laurate + Glycerol 3-phosphate + H+  (cytoplasm)
   Genes: KPNIH14_RS06720 or WP_002883412.1

47. glycerol-3-phosphate acyltransferase (C14:0), EC 2.3.1.15
   Glycerol 3-phosphate + Myristoyl-ACP (n-C14:0ACP) => 1-tetradecanoyl-sn-glycerol 3-phosphate + acyl carrier protein  (cytoplasm)
   Genes: KPNIH14_RS12245 or WP_002916866.1 or (KPNIH14_RS11215 and KPNIH14_RS11890)

48. 1-tetradecanoyl-sn-glycerol 3-phosphate O-acyltransferase (n-C14:0), EC 2.3.1.51
   1-tetradecanoyl-sn-glycerol 3-phosphate + Myristoyl-ACP (n-C14:0ACP) => acyl carrier protein + 1,2-ditetradecanoyl-sn-glycerol 3-phosphate  (cytoplasm)
   Genes: WP_002916826.1 or KPNIH14_RS11340

49. Lysophospholipase L1 (2-acylglycerophosphotidate, n-C14:0), EC 3.1.1.5
   1-tetradecanoyl-sn-glycerol 3-phosphate + H2O => Glycerol 3-phosphate + H+ + tetradecanoate (n-C14:0)  (cytoplasm)
   Genes: KPNIH14_RS06720 or WP_002883412.1

50. glycerol-3-phosphate acyltransferase (C14:1), EC 2.3.1.15
   Glycerol 3-phosphate + cis-tetradec-7-enoyl-[acyl-carrier protein] (n-C14:1) => 1-tetradec-7-enoyl-sn-glycerol 3-phosphate + acyl carrier protein  (cytoplasm)
   Genes: WP_002916866.1 or KPNIH14_RS12245 or (KPNIH14_RS11890 and KPNIH14_RS11215)

51. 1-tetradec-7-enoyl-sn-glycerol 3-phosphate O-acyltransferase (n-C14:1), EC 2.3.1.51
   1-tetradec-7-enoyl-sn-glycerol 3-phosphate + cis-tetradec-7-enoyl-[acyl-carrier protein] (n-C14:1) => acyl carrier protein + 1,2-ditetradec-7-enoyl-sn-glycerol 3-phosphate  (cytoplasm)
   Genes: KPNIH14_RS11340 or WP_002916826.1

52. CDP-diacylglycerol synthetase (n-C14:1), EC 2.7.7.41
   CTP + H+ + 1,2-ditetradec-7-enoyl-sn-glycerol 3-phosphate => CDP-1,2-ditetradec-7-enoylglycerol + Diphosphate  (cytoplasm)
   Genes: WP_002889318.1 or KPNIH14_RS09730

53. CDP-Diacylglycerol pyrophostatase (n-C14:1), EC 3.6.1.26
   CDP-1,2-ditetradec-7-enoylglycerol + H2O => CMP + 2 H+ + 1,2-ditetradec-7-enoyl-sn-glycerol 3-phosphate  (cytoplasm)
   Genes: KPNIH14_RS07885

54. Phosphatidylglycerol synthase (n-C14:1), EC 2.7.8.5
   CDP-1,2-ditetradec-7-enoylglycerol + Glycerol 3-phosphate => CMP + H+ + Phosphatidylglycerophosphate (ditetradec-7-enoyl, n-C14:1)  (cytoplasm)
   Genes: WP_002911537.1 or KPNIH14_RS21285

55. phosphatidylglycerol phosphate phosphatase (n-C14:1), EC 3.1.3.27
   H2O + Phosphatidylglycerophosphate (ditetradec-7-enoyl, n-C14:1) => Phosphatidylglycerol (ditetradec-7-enoyl, n-C14:1) + phosphate  (cytoplasm)
   Genes: WP_004191729.1 or KPNIH14_RS26360 or KPNIH14_RS05750 or WP_002901779.1

56. Phosphatidylserine syntase (n-C14:1), EC 2.7.8.8
   CDP-1,2-ditetradec-7-enoylglycerol + L-serine => CMP + H+ + phosphatidylserine (ditetradec-7-enoyl, n-C14:1)  (cytoplasm)
   Genes: KPNIH14_RS03475

57. Phosphatidylserine decarboxylase (n-C14:1), EC 4.1.1.65
   H+ + phosphatidylserine (ditetradec-7-enoyl, n-C14:1) => CO2 + phosphatidylethanolamine (ditetradec-7-enoyl, n-C14:1)  (cytoplasm)
   Genes: KPNIH14_RS13225

58. Lysophospholipase L1 (2-acylglycerophosphotidate, n-C14:1), EC 3.1.1.5
   1-tetradec-7-enoyl-sn-glycerol 3-phosphate + H2O => Glycerol 3-phosphate + H+ + tetradecenoate (n-C14:1)  (cytoplasm)
   Genes: KPNIH14_RS06720 or WP_002883412.1

59. glycerol-3-phosphate acyltransferase (C16:0), EC 2.3.1.15
   Glycerol 3-phosphate + Palmitoyl-ACP (n-C16:0ACP) => 1-hexadecanoyl-sn-glycerol 3-phosphate + acyl carrier protein  (cytoplasm)
   Genes: KPNIH14_RS12245 or WP_002916866.1 or (KPNIH14_RS11890 and KPNIH14_RS11215)

60. palmitoyl-1-acylglycerol-3-phosphate O-acyltransferase, EC 2.3.1.51
   1-hexadecanoyl-sn-glycerol 3-phosphate + Palmitoyl-CoA (n-C16:0CoA) => CoA + 1,2-dihexadecanoyl-sn-glycerol 3-phosphate  (cytoplasm)
   Genes: WP_002916826.1 or KPNIH14_RS11340

61. CDP-diacylglycerol synthetase (n-C16:0), EC 2.7.7.41
   CTP + H+ + 1,2-dihexadecanoyl-sn-glycerol 3-phosphate => CDP-1,2-dihexadecanoylglycerol + Diphosphate  (cytoplasm)
   Genes: WP_002889318.1 or KPNIH14_RS09730

62. CDP-Diacylglycerol pyrophostatase (n-C16:0), EC 3.6.1.26
   CDP-1,2-dihexadecanoylglycerol + H2O => CMP + 2 H+ + 1,2-dihexadecanoyl-sn-glycerol 3-phosphate  (cytoplasm)
   Genes: KPNIH14_RS07885

63. Phosphatidylglycerol synthase (n-C16:0), EC 2.7.8.5
   CDP-1,2-dihexadecanoylglycerol + Glycerol 3-phosphate => CMP + H+ + Phosphatidylglycerophosphate (dihexadecanoyl, n-C16:0)  (cytoplasm)
   Genes: WP_002911537.1 or KPNIH14_RS21285

64. phosphatidylglycerol phosphate phosphatase (n-C16:0), EC 3.1.3.27
   H2O + Phosphatidylglycerophosphate (dihexadecanoyl, n-C16:0) => Phosphatidylglycerol (dihexadecanoyl, n-C16:0) + phosphate  (cytoplasm)
   Genes: WP_004191729.1 or KPNIH14_RS26360 or WP_002901779.1 or KPNIH14_RS05750

65. Phosphatidylserine syntase (n-C16:0), EC 2.7.8.8
   CDP-1,2-dihexadecanoylglycerol + L-serine => CMP + H+ + phosphatidylserine (dihexadecanoyl, n-C16:0)  (cytoplasm)
   Genes: KPNIH14_RS03475

66. Phosphatidylserine decarboxylase (n-C16:0), EC 4.1.1.65
   H+ + phosphatidylserine (dihexadecanoyl, n-C16:0) => CO2 + phosphatidylethanolamine (dihexadecanoyl, n-C16:0)  (cytoplasm)
   Genes: KPNIH14_RS13225

67. 1-hexadecanoyl-sn-glycerol 3-phosphate O-acyltransferase (n-C16:0), EC 2.3.1.51
   1-hexadecanoyl-sn-glycerol 3-phosphate + Palmitoyl-ACP (n-C16:0ACP) => acyl carrier protein + 1,2-dihexadecanoyl-sn-glycerol 3-phosphate  (cytoplasm)
   Genes: KPNIH14_RS11340 or WP_002916826.1

68. Lysophospholipase L1 (2-acylglycerophosphotidate, n-C16:0), EC 3.1.1.5
   1-hexadecanoyl-sn-glycerol 3-phosphate + H2O => Glycerol 3-phosphate + H+ + Hexadecanoate (n-C16:0)  (cytoplasm)
   Genes: WP_002883412.1 or KPNIH14_RS06720

69. glycerol-3-phosphate acyltransferase (C16:1), EC 2.3.1.15
   Glycerol 3-phosphate + cis-hexadec-9-enoyl-[acyl-carrier protein] (n-C16:1) => 1-hexadec-9-enoyl-sn-glycerol 3-phosphate + acyl carrier protein  (cytoplasm)
   Genes: WP_002916866.1 or KPNIH14_RS12245 or (KPNIH14_RS11890 and KPNIH14_RS11215)

70. 1-hexadec-7-enoyl-sn-glycerol 3-phosphate O-acyltransferase (n-C16:1), EC 2.3.1.51
   1-hexadec-9-enoyl-sn-glycerol 3-phosphate + cis-hexadec-9-enoyl-[acyl-carrier protein] (n-C16:1) => acyl carrier protein + 1,2-dihexadec-9-enoyl-sn-glycerol 3-phosphate  (cytoplasm)
   Genes: WP_002916826.1 or KPNIH14_RS11340

71. CDP-diacylglycerol synthetase (n-C16:1), EC 2.7.7.41
   CTP + H+ + 1,2-dihexadec-9-enoyl-sn-glycerol 3-phosphate => CDP-1,2-dihexadec-9-enoylglycerol + Diphosphate  (cytoplasm)
   Genes: WP_002889318.1 or KPNIH14_RS09730

72. CDP-Diacylglycerol pyrophostatase (n-C16:1), EC 3.6.1.26
   CDP-1,2-dihexadec-9-enoylglycerol + H2O => CMP + 2 H+ + 1,2-dihexadec-9-enoyl-sn-glycerol 3-phosphate  (cytoplasm)
   Genes: KPNIH14_RS07885

73. Phosphatidylglycerol synthase (n-C16:1), EC 2.7.8.5
   CDP-1,2-dihexadec-9-enoylglycerol + Glycerol 3-phosphate => CMP + H+ + Phosphatidylglycerophosphate (dihexadec-9-enoyl, n-C16:1)  (cytoplasm)
   Genes: KPNIH14_RS21285 or WP_002911537.1

74. phosphatidylglycerol phosphate phosphatase (n-C16:1), EC 3.1.3.27
   H2O + Phosphatidylglycerophosphate (dihexadec-9-enoyl, n-C16:1) => Phosphatidylglycerol (dihexadec-9-enoyl, n-C16:1) + phosphate  (cytoplasm)
   Genes: WP_004191729.1 or KPNIH14_RS26360 or WP_002901779.1 or KPNIH14_RS05750

75. Phosphatidylserine syntase (n-C16:1), EC 2.7.8.8
   CDP-1,2-dihexadec-9-enoylglycerol + L-serine => CMP + H+ + phosphatidylserine (dihexadec-9-enoyl, n-C16:1)  (cytoplasm)
   Genes: KPNIH14_RS03475

76. Phosphatidylserine decarboxylase (n-C16:1), EC 4.1.1.65
   H+ + phosphatidylserine (dihexadec-9-enoyl, n-C16:1) => CO2 + phosphatidylethanolamine (dihexadec-9enoyl, n-C16:1)  (cytoplasm)
   Genes: KPNIH14_RS13225

77. Lysophospholipase L1 (2-acylglycerophosphotidate, n-C16:1), EC 3.1.1.5
   1-hexadec-9-enoyl-sn-glycerol 3-phosphate + H2O => Glycerol 3-phosphate + H+ + Hexadecenoate (n-C16:1)  (cytoplasm)
   Genes: KPNIH14_RS06720 or WP_002883412.1

78. glycerol-3-phosphate acyltransferase (C18:0), EC 2.3.1.15
   Glycerol 3-phosphate + Octadecanoyl-ACP (n-C18:0ACP) => 1-octadecanoyl-sn-glycerol 3-phosphate + acyl carrier protein  (cytoplasm)
   Genes: WP_002916866.1 or KPNIH14_RS12245 or (KPNIH14_RS11215 and KPNIH14_RS11890)

79. stearoyl-1-acylglycerol-3-phosphate O-acyltransferase, EC 2.3.1.51
   1-octadecanoyl-sn-glycerol 3-phosphate + Stearoyl-CoA (n-C18:0CoA) => CoA + 1,2-dioctadecanoyl-sn-glycerol 3-phosphate  (cytoplasm)
   Genes: KPNIH14_RS11340 or WP_002916826.1

80. CDP-diacylglycerol synthetase (n-C18:0), EC 2.7.7.41
   CTP + H+ + 1,2-dioctadecanoyl-sn-glycerol 3-phosphate => CDP-1,2-dioctadecanoylglycerol + Diphosphate  (cytoplasm)
   Genes: KPNIH14_RS09730 or WP_002889318.1

81. CDP-Diacylglycerol pyrophostatase (n-C18:0), EC 3.6.1.26
   CDP-1,2-dioctadecanoylglycerol + H2O => CMP + 2 H+ + 1,2-dioctadecanoyl-sn-glycerol 3-phosphate  (cytoplasm)
   Genes: KPNIH14_RS07885

82. Phosphatidylglycerol synthase (n-C18:0), EC 2.7.8.5
   CDP-1,2-dioctadecanoylglycerol + Glycerol 3-phosphate => CMP + H+ + Phosphatidylglycerophosphate (dioctadecanoyl, n-C18:0)  (cytoplasm)
   Genes: WP_002911537.1 or KPNIH14_RS21285

83. phosphatidylglycerol phosphate phosphatase (n-C18:0), EC 3.1.3.27
   H2O + Phosphatidylglycerophosphate (dioctadecanoyl, n-C18:0) => Phosphatidylglycerol (dioctadecanoyl, n-C18:0) + phosphate  (cytoplasm)
   Genes: KPNIH14_RS26360 or WP_004191729.1 or WP_002901779.1 or KPNIH14_RS05750

84. Phosphatidylserine syntase (n-C18:0), EC 2.7.8.8
   CDP-1,2-dioctadecanoylglycerol + L-serine => CMP + H+ + phosphatidylserine (dioctadecanoyl, n-C18:0)  (cytoplasm)
   Genes: KPNIH14_RS03475

85. Phosphatidylserine decarboxylase (n-C18:0), EC 4.1.1.65
   H+ + phosphatidylserine (dioctadecanoyl, n-C18:0) => CO2 + phosphatidylethanolamine (dioctadecanoyl, n-C18:0)  (cytoplasm)
   Genes: KPNIH14_RS13225

86. 1-octadecanoyl-sn-glycerol 3-phosphate O-acyltransferase (n-C18:0), EC 2.3.1.51
   1-octadecanoyl-sn-glycerol 3-phosphate + Octadecanoyl-ACP (n-C18:0ACP) => acyl carrier protein + 1,2-dioctadecanoyl-sn-glycerol 3-phosphate  (cytoplasm)
   Genes: KPNIH14_RS11340 or WP_002916826.1

87. Lysophospholipase L1 (2-acylglycerophosphotidate, n-C18:0), EC 3.1.1.5
   1-octadecanoyl-sn-glycerol 3-phosphate + H2O => Glycerol 3-phosphate + H+ + octadecanoate (n-C18:0)  (cytoplasm)
   Genes: WP_002883412.1 or KPNIH14_RS06720

88. glycerol-3-phosphate acyltransferase (C18:1), EC 2.3.1.15
   Glycerol 3-phosphate + cis-octadec-11-enoyl-[acyl-carrier protein] (n-C18:1) => 1-octadec-11-enoyl-sn-glycerol 3-phosphate + acyl carrier protein  (cytoplasm)
   Genes: KPNIH14_RS12245 or WP_002916866.1 or (KPNIH14_RS11890 and KPNIH14_RS11215)

89. 1-octadec-7-enoyl-sn-glycerol 3-phosphate O-acyltransferase (n-C18:1), EC 2.3.1.51
   1-octadec-11-enoyl-sn-glycerol 3-phosphate + cis-octadec-11-enoyl-[acyl-carrier protein] (n-C18:1) => acyl carrier protein + 1,2-dioctadec-11-enoyl-sn-glycerol 3-phosphate  (cytoplasm)
   Genes: KPNIH14_RS11340 or WP_002916826.1

90. CDP-diacylglycerol synthetase (n-C18:1), EC 2.7.7.41
   CTP + H+ + 1,2-dioctadec-11-enoyl-sn-glycerol 3-phosphate => CDP-1,2-dioctadec-11-enoylglycerol + Diphosphate  (cytoplasm)
   Genes: WP_002889318.1 or KPNIH14_RS09730

91. CDP-Diacylglycerol pyrophostatase (n-C18:1), EC 3.6.1.26
   CDP-1,2-dioctadec-11-enoylglycerol + H2O => CMP + 2 H+ + 1,2-dioctadec-11-enoyl-sn-glycerol 3-phosphate  (cytoplasm)
   Genes: KPNIH14_RS07885

92. Phosphatidylglycerol synthase (n-C18:1), EC 2.7.8.5
   CDP-1,2-dioctadec-11-enoylglycerol + Glycerol 3-phosphate => CMP + H+ + Phosphatidylglycerophosphate (dioctadec-11-enoyl, n-C18:1)  (cytoplasm)
   Genes: WP_002911537.1 or KPNIH14_RS21285

93. phosphatidylglycerol phosphate phosphatase (n-C18:1), EC 3.1.3.27
   H2O + Phosphatidylglycerophosphate (dioctadec-11-enoyl, n-C18:1) => Phosphatidylglycerol (dioctadec-11-enoyl, n-C18:1) + phosphate  (cytoplasm)
   Genes: KPNIH14_RS26360 or WP_004191729.1 or KPNIH14_RS05750 or WP_002901779.1

94. Phosphatidylserine syntase (n-C18:1), EC 2.7.8.8
   CDP-1,2-dioctadec-11-enoylglycerol + L-serine => CMP + H+ + phosphatidylserine (dioctadec-11-enoyl, n-C18:1)  (cytoplasm)
   Genes: KPNIH14_RS03475

95. Phosphatidylserine decarboxylase (n-C18:1), EC 4.1.1.65
   H+ + phosphatidylserine (dioctadec-11-enoyl, n-C18:1) => CO2 + phosphatidylethanolamine (dioctadec-11-enoyl, n-C18:1)  (cytoplasm)
   Genes: KPNIH14_RS13225

96. Lysophospholipase L1 (2-acylglycerophosphotidate, n-C18:1), EC 3.1.1.5
   1-octadec-11-enoyl-sn-glycerol 3-phosphate + H2O => Glycerol 3-phosphate + H+ + octadecenoate (n-C18:1)  (cytoplasm)
   Genes: KPNIH14_RS06720 or WP_002883412.1

97. anteisopentadecanoyl-glycerol-3-phosphate O-acyltransferase, EC 2.3.1.15
   fa4coa,Anteiso-C15:0 CoA Anteisopentadecanoyl-CoA + Glycerol 3-phosphate + H+ => 1-anteisopentadecanoyl-sn-glycerol 3-phosphate (12-methyl-tetradecanoyl, anteiso-C15) + CoA  (cytoplasm)
   Genes: WP_002916866.1 or KPNIH14_RS12245 or (KPNIH14_RS11215 and KPNIH14_RS11890)

98. anteisopentadecanoyl-1-acylglycerol-3-phosphate O-acyltransferase, EC 2.3.1.51
   1-anteisopentadecanoyl-sn-glycerol 3-phosphate (12-methyl-tetradecanoyl, anteiso-C15) + fa4coa,Anteiso-C15:0 CoA Anteisopentadecanoyl-CoA => CoA + H+ + 1,2-dianteisopentadecanoyl-sn-glycerol 3-phosphate (12-methyl-tetradecanoyl, anteiso-C15)  (cytoplasm)
   Genes: WP_002916826.1 or KPNIH14_RS11340

99. anteisopentadecanoyl-phosphatidate cytidylyltransferase, EC 2.7.7.41
   CTP + H+ + 1,2-dianteisopentadecanoyl-sn-glycerol 3-phosphate (12-methyl-tetradecanoyl, anteiso-C15) => CDP-1,2-dianteisopentadecanoylglycerol (12-methyl-tetradecanoyl, anteiso-C15) + Diphosphate  (cytoplasm)
   Genes: WP_002889318.1 or KPNIH14_RS09730

100. anteisopentadecanoyl-CDPdiacylglycerolsn-glycerol-3-phosphate 3-phosphatidyltransferase, EC 2.7.8.5
   CDP-1,2-dianteisopentadecanoylglycerol (12-methyl-tetradecanoyl, anteiso-C15) + Glycerol 3-phosphate => CMP + H+ + Phosphatidylglycerophosphate (12-methyl-tetradecanoyl, anteiso-C15)  (cytoplasm)
   Genes: KPNIH14_RS21285 or WP_002911537.1

101. anteisopentadecanoyl-Phosphatidylglycerophosphate phosphohydrolase, EC 3.1.3.27
   H2O + Phosphatidylglycerophosphate (12-methyl-tetradecanoyl, anteiso-C15) => Phosphatidylglycerol (12-methyl-tetradecanoyl, anteiso-C15) + phosphate  (cytoplasm)
   Genes: WP_004191729.1 or KPNIH14_RS26360 or WP_002901779.1 or KPNIH14_RS05750

102. anteisopentadecanoyl-CDPdiacylglycerol-serine O-phosphatidyltransferase, EC 2.7.8.8
   CDP-1,2-dianteisopentadecanoylglycerol (12-methyl-tetradecanoyl, anteiso-C15) + L-serine => CMP + H+ + Phosphatidylserine (12-methyl-tetradecanoyl, anteiso-C15)  (cytoplasm)
   Genes: KPNIH14_RS03475

103. anteisopentadecanoyl-phosphatidylserine decarboxylase, EC 4.1.1.65
   H+ + Phosphatidylserine (12-methyl-tetradecanoyl, anteiso-C15) => CO2 + Phosphatidylethanolamine (12-methyl-tetradecanoyl, anteiso-C15)  (cytoplasm)
   Genes: KPNIH14_RS13225

104. anteisoheptadecanoyl-glycerol-3-phosphate O-acyltransferase, EC 2.3.1.15
   fa12coa,Anteiso-C17:0 CoA Anteisoheptadecanoyl-CoA + Glycerol 3-phosphate => 1-anteisoheptadecanoyl-sn-glycerol 3-phosphate (14-methyl-hexadecanoyl, anteiso-C17) + CoA  (cytoplasm)
   Genes: KPNIH14_RS12245 or WP_002916866.1 or (KPNIH14_RS11890 and KPNIH14_RS11215)

105. anteisoheptadecanoyl-1-acylglycerol-3-phosphate O-acyltransferase, EC 2.3.1.51
   1-anteisoheptadecanoyl-sn-glycerol 3-phosphate (14-methyl-hexadecanoyl, anteiso-C17) + fa12coa,Anteiso-C17:0 CoA Anteisoheptadecanoyl-CoA => CoA + 1,2-dianteisoheptadecanoyl-sn-glycerol 3-phosphate (14-methyl-hexadecanoyl, anteiso-C17)  (cytoplasm)
   Genes: KPNIH14_RS11340 or WP_002916826.1

106. anteisoheptadecanoyl-phosphatidate cytidylyltransferase, EC 2.7.7.41
   CTP + H+ + 1,2-dianteisoheptadecanoyl-sn-glycerol 3-phosphate (14-methyl-hexadecanoyl, anteiso-C17) => CDP-1,2-dianteisoheptadecanoylglycerol (14-methyl-hexadecanoyl, anteiso-C17) + Diphosphate  (cytoplasm)
   Genes: KPNIH14_RS09730 or WP_002889318.1

107. anteisoheptadecanoyl-CDPdiacylglycerolsn-glycerol-3-phosphate 3-phosphatidyltransferase, EC 2.7.8.5
   CDP-1,2-dianteisoheptadecanoylglycerol (14-methyl-hexadecanoyl, anteiso-C17) + Glycerol 3-phosphate => CMP + H+ + Phosphatidylglycerophosphate (14-methyl-hexadecanoyl, anteiso-C17)  (cytoplasm)
   Genes: WP_002911537.1 or KPNIH14_RS21285

108. anteisoheptadecanoyl-Phosphatidylglycerophosphate phosphohydrolase, EC 3.1.3.27
   H2O + Phosphatidylglycerophosphate (14-methyl-hexadecanoyl, anteiso-C17) => Phosphatidylglycerol (14-methyl-hexadecanoyl, anteiso-C17) + phosphate  (cytoplasm)
   Genes: KPNIH14_RS26360 or WP_004191729.1 or KPNIH14_RS05750 or WP_002901779.1